# De Novo Triacylglycerol Biosynthesis TG(19:0/a-25:0/18:0) (SMP0108999, PW110042)

Organism: Bos taurus
Category: Metabolite Pathway / Metabolic
Propagated by homology from SMP0033483

## Description
A triglyceride (TG, triacylglycerol, TAG, or triacylglyceride) is an ester derived from glycerol and three fatty acids. Triglycerides are the main constituents of body fat in humans and other animals, as well as vegetable fat. They are also present in the blood to enable the bidirectional transference of adipose fat and blood glucose from the liver, and are a major component of human skin oils (Wikipedia). De novo biosynthesis of triglycerides is also known as the phosphatidic acid pathway, and it is mainly associated with the liver and adipose tissue. All membrane-localized enzymes are coloured dark green in the image. First, dihydroxyacetone phosphate (or glycerone phosphate) from glycolysis is used by the cytosolic enzyme glycerol-3-phosphate dehydrogenase [NAD(+)] to synthesize sn-glycerol 3-phosphate. Second, the mitochondrial outer membrane enzyme glycerol-3-phosphate acyltransferase esterifies an acyl-group to the sn-1 position of sn-glycerol 3-phosphate to form 1-acyl-sn-glycerol 3-phosphate (lysophosphatidic acid or LPA). The next three steps are localized to the endoplasmic reticulum membrane. The enzyme 1-acyl-sn-glycerol-3-phosphate acyltransferase converts LPA into phosphatidic acid (1,2-diacyl-sn-glycerol 3-phosphate) by esterifying an acyl-group to the sn-2 position of the glycerol backbone. Next, magnesium-dependent phosphatidate phosphatase catalyzes the conversion of phosphatidic acid into diacylglycerol. Last, the enzyme diacylglycerol O-acyltransferase synthesizes triacylglycerol from diacylglycerol and a fatty acyl-CoA.

## Steps
1. NADH + Dihydroxyacetone phosphate + Hydrogen Ion => NAD + Glycerol 3-phosphate; catalyst: Glycerol-3-phosphate dehydrogenase [NAD(+)], cytoplasmic (GPD1)
2. Nonadecanoyl-CoA + Glycerol 3-phosphate => Coenzyme A + LPA(19:0/0:0); catalyst: Dihydroxyacetone phosphate acyltransferase (GNPAT)
3. Transport: LPA(19:0/0:0) [Mitochondrial Outer Membrane] => LPA(19:0/0:0) [Endoplasmic Reticulum Membrane]
4. Anteisopentacosanoyl-CoA + LPA(19:0/0:0) => Coenzyme A + PA(19:0/a-25:0); catalyst: 1-acyl-sn-glycerol-3-phosphate acyltransferase alpha (AGPAT1)
5. Water + PA(19:0/a-25:0) => DG(19:0/a-25:0/0:0) + Phosphate; catalyst: Lipin 1 (LPIN1)
6. DG(19:0/a-25:0/0:0) + Stearoyl-CoA => Coenzyme A + TG(19:0/a-25:0/18:0); catalyst: Diacylglycerol O-acyltransferase 1 (DGAT1)

## Linked pathways
Glycolysis via Dihydroxyacetone phosphate

## Proteins
Glycerol-3-phosphate dehydrogenase [NAD(+)], cytoplasmic (GPD1, Q5EA88); Dihydroxyacetone phosphate acyltransferase (GNPAT, A4IF87); Lipin 1 (LPIN1, E1BPE8); Diacylglycerol O-acyltransferase 1 (DGAT1, Q8MK44); 1-acyl-sn-glycerol-3-phosphate acyltransferase alpha (AGPAT1, Q95JH2)

## Metabolites
Anteisopentacosanoyl-CoA; Coenzyme A; DG(19:0/a-25:0/0:0); Dihydroxyacetone phosphate; Glycerol 3-phosphate; Hydrogen Ion; LPA(19:0/0:0); NAD; NADH; Nonadecanoyl-CoA; PA(19:0/a-25:0); Phosphate; Stearoyl-CoA; TG(19:0/a-25:0/18:0); Water

## References
PMID 8944226, PMID 16305752, PMID 11860120, PMID 19393038, PMID 11827942, PMID 12077321